One subsystem of 2_gapfilling_blastp (AuReMe/MeneVal), a genome-scale metabolic model of an organism or community that the file does not name: 5 reactions and 5 genes.

- glycine + 5-phospho-β-D-ribosylamine + ATP → H+ + ADP + phosphate + N1-(5-phospho-β-D-ribosyl)glycinamide in the cytosol. Phosphoribosylamine--glycine ligase, encoded by c4963.
- N1-(5-phospho-β-D-ribosyl)glycinamide + formate + ATP → H+ + N2-formyl-N1-(5-phospho-β-D-ribosyl)glycinamide + ADP + phosphate in the cytosol. glycinamide ribonucleotide transformylase, encoded by predicted_EC042_2016_vs_AE014075.1;predicted_ECIAI1_1922_vs_AE014075.1;predicted_EcHS_A1941_vs_AE014075.1;predicted_UTI89_C2052_vs_AE014075.1;predicted_SF1859_vs_AE014075.1;predicted_LF82_1785_vs_AE014075.1.
- ATP + L-glutamine + N2-formyl-N1-(5-phospho-β-D-ribosyl)glycinamide + H2O → H+ + L-glutamate + ADP + phosphate + 2-(formamido)-N1-(5-phospho-β-D-ribosyl)acetamidine in the cytosol. Phosphoribosylformylglycinamidine synthase, encoded by c3080.
- 2-(formamido)-N1-(5-phospho-β-D-ribosyl)acetamidine + ATP → H+ + ADP + phosphate + 5-amino-1-(5-phospho-β-D-ribosyl)imidazole in the cytosol. Phosphoribosylformylglycinamidine cyclo-ligase, encoded by c3017.
- 5-phospho-β-D-ribosylamine + L-glutamate + diphosphate ⇌ 5-phospho-α-D-ribose 1-diphosphate + L-glutamine + H2O in the cytosol. Amidophosphoribosyltransferase, encoded by c2856.

Subsystem: superpathway of 5-aminoimidazole ribonucleotide biosynthesis